One subsystem of Gut microbiome atlas model msp_0852, a genome-scale metabolic model of Absiella dolichum (metagenomic species pangenome msp_0852): 13 reactions.
The model file names no subsystems; reactions are grouped by the subsystem or pathway that their identifiers have in BiGG, VMH, KEGG or MetaCyc, so a group may be only a fragment of its pathway.

reaction | equation | compartment | EC | gene rule | PMID
Glycerol:NAD+ oxidoreductase | NADH + H+ + D-Glyceraldehyde -> NAD + Glycerol | cytosol | 1.1.1.1, 1.1.1.2, 1.1.1.21, 1.1.1.72 | - | -
ATP:glycerol 3-phosphotransferase | ATP + Glycerol -> ADP + Glycerol-3-phosphate | cytosol | 2.7.1.30 | - | -
acyl-CoA:sn-glycerol-3-phosphate 1-O-acyltransferase | Glycerol-3-phosphate + Acyl-CoA -> CoA + 1-Acyl-sn-glycerol 3-phosphate | cytosol | 2.3.1.15 | - | -
1-acylglycerol-3-phosphate O-acyltransferase | 1-Acyl-sn-glycerol 3-phosphate + Acyl-CoA -> CoA + 1,2-diacyl-sn-glycerol 3-phosphate | cytosol | 2.3.1.51 | - | -
Glycerol:NADP+ oxidoreductase | NADPH + H+ + D-Glyceraldehyde -> NADP + Glycerol | cytosol | 1.1.1.1, 1.1.1.2, 1.1.1.21, 1.1.1.72 | - | -
D-Glyceraldehyde:NAD+ oxidoreductase | H2O + NAD + D-Glyceraldehyde -> NADH + 2 H+ + Glycerate | cytosol | 1.2.1.3 | - | -
propane-1,3-diol:NAD+ 1-oxidoreductase | NADH + H+ + 3-Hydroxypropanal -> NAD + 1,3-Propanediol | cytosol | 1.1.1.202 | - | -
Glycerol-ester acylhydrolase | H2O + Glyceride -> Carboxylic acid + H+ + Glycerol | cytosol | 3.1.1.23, 3.1.1.79 | - | -
ATP:1,2-diacylglycerol 3-phosphotransferase | ATP + 1,2-Diacyl-sn-glycerol -> ADP + 1,2-diacyl-sn-glycerol 3-phosphate | cytosol | 2.7.1.107 | - | -
1,2-Diacyl-sn-glycerol acylhydrolase | H2O + 1,2-Diacyl-sn-glycerol -> Carboxylic acid + H+ + Glyceride | cytosol | 3.1.1.3, 3.1.1.79 | - | -
UDPglucose:1,2-diacylglycerol 3-D-glucosyltransferase | UDP-glucose + 1,2-Diacyl-sn-glycerol <-> UDP + Glcbeta1->3acyl2Gro | cytosol | 2.4.1.157 | - | -
Diglucosyl diacylglycerol synthase | UDP-glucose + Glcbeta1->3acyl2Gro <-> UDP + Diglucosyl-diacylglycerol | cytosol | 2.4.1.- | - | -
Phosphatidylglycerol:membrane-derived-oligosaccharide-D-glucose | Phosphatidylglycerol + Diglucosyl-diacylglycerol <-> 1,2-Diacyl-sn-glycerol + Glycerophosphoglycoglycerolipid | cytosol | 2.7.8.20 | - | -

Subsystem: Glycerolipid metabolism